Glycine, serine and threonine metabolism in an organism or community that the file does not name
Subsystem of SRR9205695.asm1 (Gibbons-Lab/2021_microbiome_course_data), a genome-scale metabolic model of an organism or community that the file does not name. It holds 7 reactions and 9 genes.
The model file names no subsystems; reactions are grouped by the subsystem or pathway that their identifiers have in BiGG, VMH, KEGG or MetaCyc, so a group may be only a fragment of its pathway.

1. CHOLD3
   Choline + Nicotinamide adenine dinucleotide phosphate => Betaine aldehyde + H+ + Nicotinamide adenine dinucleotide phosphate - reduced  (cytosol)
   Genes: k141_4_87 or k141_62_280

2. Betaine-aldehyde dehydrogenase, EC 1.2.1.8
   Betaine aldehyde + H2O + Nicotinamide adenine dinucleotide => Glycine betaine + 2 H+ + Nicotinamide adenine dinucleotide - reduced  (cytosol)

3. Glycine-cleavage complex, EC 1.4.4.2
   Glycine + H+ + Lipoylprotein S2X => S Aminomethyldihydrolipoylprotein CH6NS2X + CO2  (cytosol)
   Genes: k141_39_343 or (k141_39_343 and k141_39_404) or (k141_39_343 and k141_4_208) or (k141_37_171 and k141_39_343 and k141_39_404)

4. 2-Oxobutanoate dehydrogenase, cytosolic
   2-Oxobutanoate + Coenzyme A + Nicotinamide adenine dinucleotide => CO2 + Nicotinamide adenine dinucleotide - reduced + Propanoyl-CoA  (cytosol)
   Genes: k141_37_171 or k141_9_1

5. SERDA
   L-Serine => 2-aminoprop-2-enoate + H2O + H+  (cytosol)
   Genes: k141_4_159

6. APDH
   2-aminoprop-2-enoate + H2O + H+ => Ammonium + Pyruvate  (cytosol)

7. Serine racemase, EC 5.1.1.10, 5.1.1.18
   L-Serine <=> D-Serine  (cytosol)
   Genes: k141_2_40